AGORA2 Bifidobacterium longum subsp longum 2 2B: Pyruvate metabolism
Organism: Bifidobacterium longum subsp longum 2 2B
16 reactions and 26 genes.

reaction | equation | compartment | EC | gene rule | PMID
aldehyde dehydrogenase (aminoacetaldehyde, nad[c]) | Aminoacetaldehyde + H2O + NAD+ <=> Glycine + 2 H+ + NADH | cytosol | 1.2.1.3 | WP_007057656.1 or HMPREF1315_RS09035 | -
acetaldehyde dehydrogenase (acetylating) | Acetaldehyde + CoA + NAD+ <=> Acetyl-CoA + H+ + NADH | cytosol | 1.2.1.10 | HMPREF1315_RS01895 | -
Acetyl-CoA:carbon-dioxide ligase (ADP-forming) | Acetyl-CoA + Carboxybiotin-carboxyl-carrier protein => Holocarboxylase (biotin covalent bound to Lys residue of apoC) + Malonyl-CoA | cytosol | 6.4.1.2 | HMPREF1315_RS01640 and HMPREF1315_RS01640 | -
phosphotransacetylase | Acetyl-CoA + phosphate <=> Acetyl phosphate + CoA | cytosol | 2.3.1.8 | HMPREF1315_RS09555 or WP_007052029.1 | -
acetate kinase | Acetate + ATP <=> Acetyl phosphate + ADP | cytosol | 2.7.2.1 | HMPREF1315_RS09550 or WP_007052028.1 | -
acylphosphatase (2) | Acetyl phosphate + H2O => Acetate + H+ + phosphate | cytosol | 3.6.1.7 | HMPREF1315_RS0111105 | -
(R)-Acetoin racemase | (R)-Acetoin <=> (S)-Acetoin | cytosol | - | HMPREF1315_RS03830 or WP_007052285.1 | -
(S)-alpha-hydroxyglutarate dehydrogenase | NAD+ + (S)-2-Hydroxyglutarate <=> 2-Oxoglutarate + H+ + NADH | cytosol | - | HMPREF1315_RS01855 | -
alcohol dehydrogenase (glycerol) | D-Glyceraldehyde + H+ + NADH <=> Glycerol + NAD+ | cytosol | 1.1.1.1 | HMPREF1315_RS01895 or WP_007057609.1 or HMPREF1315_RS04930 or WP_007052607.1 | -
alcohol dehydrogenase (butanol) | butanol + NAD+ <=> Butanal + H+ + NADH | cytosol | 1.1.1.- | HMPREF1315_RS05605 and unknown gene | -
Lactaldehyde reductase (glycolaldehyde) | glycolaldehyde + H+ + NADH <=> 1,2-Ethanediol + NAD+ | cytosol | - | HMPREF1315_RS08560 or WP_007052368.1 | -
L-Lactate dehydrogenase, irreversible | 2 Ferricytochrome c + L-lactate => 2 Ferrocytochrome C + 2 H+ + Pyruvate | cytosol | - | HMPREF1315_RS07905 or WP_007058449.1 or HMPREF1315_RS00125 or WP_007052533.1 | -
pyruvate formate lyase | CoA + Pyruvate => Acetyl-CoA + Formate | cytosol | 2.3.1.54 | HMPREF1315_RS09620 or HMPREF1315_RS09625 | -
L-Lactate dehydrogenase (ubiquinone) | L-lactate + Ubiquinone-8 => Pyruvate + Ubiquinol-8 | cytosol | 1.1.2.3 | HMPREF1315_RS07905 or HMPREF1315_RS00125 or WP_007058449.1 or WP_007052533.1 | -
L-Lactate dehydrogenase (menaquinone) | L-lactate + Menaquinone 8 => Menaquinol 8 + Pyruvate | cytosol | 1.1.2.3 | WP_007052533.1 or HMPREF1315_RS07905 or WP_007058449.1 or HMPREF1315_RS00125 | -
phosphoenolpyruvate carboxylase | CO2 + H2O + Phosphoenolpyruvate => H+ + Oxaloacetate + phosphate | cytosol | 4.1.1.31 | WP_007056839.1 or HMPREF1315_RS07430 | -

Genes: WP_007057656.1, HMPREF1315_RS09035, HMPREF1315_RS01895, HMPREF1315_RS01640, HMPREF1315_RS09550, WP_007052028.1, HMPREF1315_RS03830, WP_007052285.1, HMPREF1315_RS0111105, HMPREF1315_RS01855, WP_007057609.1, HMPREF1315_RS04930, WP_007052607.1, HMPREF1315_RS05605, HMPREF1315_RS08560, WP_007052368.1, HMPREF1315_RS07905, WP_007058449.1, HMPREF1315_RS00125, WP_007052533.1, HMPREF1315_RS09620, HMPREF1315_RS09625, WP_007056839.1, HMPREF1315_RS07430, HMPREF1315_RS09555, WP_007052029.1